Sulfur cycle - Pseudomonas fitomaticsae
KEGG pathway pfit01320
Organism: Pseudomonas fitomaticsae (Prokaryotes > Bacteria > other Gammaproteobacteria > Pseudomonas)
Projected from a reference pathway through KEGG orthologs, so not all of it need apply to this organism.
Class: Pathway map

Assimilatory sulfate reduction, sulfate => H2S (module M00176, complete in this genome)
Step 1: Sulfate => Adenylyl sulfate. ATP + Sulfate <=> Diphosphate + Adenylyl sulfate (R00529, EC 2.7.7.4). Catalysed by bifunctional enzyme CysN/CysC: cysN (KJY40_05540); sulfate adenylyltransferase subunit 2: cysD (KJY40_05535).
Step 2: Adenylyl sulfate => 3'-Phosphoadenylyl sulfate. ATP + Adenylyl sulfate <=> ADP + 3'-Phosphoadenylyl sulfate (R00509, EC 2.7.1.25). Catalysed by adenylylsulfate kinase: cysC (KJY40_01800), cysC (KJY40_03420); bifunctional enzyme CysN/CysC: cysN.
Step 3: 3'-Phosphoadenylyl sulfate => Sulfite. Thioredoxin + 3'-Phosphoadenylyl sulfate <=> Thioredoxin disulfide + Sulfite + Adenosine 3',5'-bisphosphate (R02021, EC 1.8.4.8). Catalysed by phosphoadenosine phosphosulfate reductase: KJY40_10145.
Step 4: Sulfite => Hydrogen sulfide. Hydrogen sulfide + 3 NADP+ + 3 H2O <=> Sulfite + 3 NADPH + 3 H+ (R00858, EC 1.8.1.2). Catalysed by sulfite reductase (NADPH) flavoprotein alpha-component: KJY40_05125; sulfite reductase (NADPH) hemoprotein beta-component: KJY40_14285, KJY40_16290.

Further reactions
  Hydrogen sulfide => L-Cysteine. O-Acetyl-L-serine + Hydrogen sulfide <=> L-Cysteine + Acetate (R00897, EC 2.5.1.47). Catalysed by cysteine synthase: cysK (KJY40_08235).

Modules complete in this genome
  Cysteine biosynthesis, serine => cysteine (M00021)
  Assimilatory sulfate reduction, sulfate => H2S (M00176)
